One subsystem of iNovo_hypo_demeth_2022 (GLBRC/iNovo), a genome-scale metabolic model of an organism or community that the file does not name: 35 reactions and 33 genes.
The model file names no subsystems; reactions are grouped by the subsystem or pathway that their identifiers have in BiGG, VMH, KEGG or MetaCyc, so a group may be only a fragment of its pathway.

reaction | equation | compartment | EC | gene rule | PMID
ATP:GDP phosphotransferase | ATP + GDP <-> ADP + GTP | cytosol | - | SARO_RS02165 or SARO_RS04470 | -
ATP:GTP 3'-diphosphotransferase | ATP + GTP <-> Adenosine 5'-monophosphate + Guanosine 3'-diphosphate 5'-triphosphate | cytosol | - | SARO_RS12755 | -
AMP phosphoribohydrolase | Adenosine 5'-monophosphate + H2O -> Adenine + D-Ribose 5-phosphate | cytosol | - | SARO_RS02790 | -
AMP:diphosphate phospho-D-ribosyltransferase | Adenosine 5'-monophosphate + Diphosphate <-> Adenine + -Phospho-alpha-D-ribose 1-diphosphate | cytosol | - | SARO_RS03370 | -
5-phosphoribosylamine:diphosphate phospho-alpha-D-ribosyltransferase (glutamate-amidating) | L-glutamine + -Phospho-alpha-D-ribose 1-diphosphate + H2O -> 5-Phosphoribosylamine + Diphosphate + L-glutamate | cytosol | - | SARO_RS08825 | -
5-Phospho-D-ribosylamine:glycine ligase (ADP-forming) | ATP + 5-Phosphoribosylamine + Glycine -> ADP + Orthophosphate + 5'-Phosphoribosylglycinamide | cytosol | - | SARO_RS00855 | -
10-formyltetrahydrofolate:5'-phosphoribosylglycinamide formyltransferase | 10-Formyltetrahydrofolate + 5'-Phosphoribosylglycinamide -> Tetrahydrofolate + 5'-Phosphoribosyl-N-formylglycinamide | cytosol | - | SARO_RS04490 | -
5'-Phosphoribosylformylglycinamide:L-glutamine amido-ligase (ADP-forming) | ATP + 5'-Phosphoribosyl-N-formylglycinamide + L-glutamine + H2O -> ADP + Orthophosphate + 2-(Formamido)-N1-(5'-phosphoribosyl)acetamidine + L-glutamate | cytosol | - | SARO_RS05145 or SARO_RS05150 or SARO_RS11350 | -
2-(Formamido)-N1-(5-phosphoribosyl)acetamidine cyclo-ligase (ADP-forming) | ATP + 2-(Formamido)-N1-(5'-phosphoribosyl)acetamidine -> ADP + Orthophosphate + Aminoimidazole ribotide | cytosol | - | SARO_RS04495 | -
5-amino-1-(5-phospho-D-ribosyl)imidazole:carbon-dioxide ligase (ADP-forming) | ATP + Aminoimidazole ribotide + Bicarbonate + H+ -> ADP + Orthophosphate + 5-Carboxyamino-1-(5-phospho-D-ribosyl)imidazole | cytosol | - | SARO_RS16560 | -
5-carboxyamino-1-(5-phospho-D-ribosyl)imidazole carboxymutase | 5-Carboxyamino-1-(5-phospho-D-ribosyl)imidazole <-> 1-(5-Phospho-D-ribosyl)-5-amino-4-imidazolecarboxylate | cytosol | - | SARO_RS16565 | -
1-(5-Phosphoribosyl)-5-amino-4-carboxyimidazole:L-aspartate ligase (ADP-forming) | ATP + 1-(5-Phospho-D-ribosyl)-5-amino-4-imidazolecarboxylate + L-Aspartate <-> ADP + Orthophosphate + 1-(5'-Phosphoribosyl)-5-amino-4-(N-succinocarboxamide)-imidazole | cytosol | - | SARO_RS05190 | -
1-(5'-Phosphoribosyl)-5-amino-4-(N-succinocarboxamide)-imidazole AMP-lyase | 1-(5'-Phosphoribosyl)-5-amino-4-(N-succinocarboxamide)-imidazole <-> Fumarate + 1-(5'-Phosphoribosyl)-5-amino-4-imidazolecarboxamide | cytosol | - | SARO_RS06550 | -
1-(5'-Phosphoribosyl)-5-amino-4-imidazolecarboxamide:pyrophosphate phosphoribosyltransferase | 1-(5'-Phosphoribosyl)-5-amino-4-imidazolecarboxamide + Diphosphate <-> 5-Amino-4-imidazolecarboxyamide + -Phospho-alpha-D-ribose 1-diphosphate | cytosol | - | SARO_RS03370 | -
10-Formyltetrahydrofolate:5'-phosphoribosyl-5-amino-4-imidazolecarboxamide formyltransferase | 10-Formyltetrahydrofolate + 1-(5'-Phosphoribosyl)-5-amino-4-imidazolecarboxamide -> Tetrahydrofolate + 1-(5'-Phosphoribosyl)-5-formamido-4-imidazolecarboxamide | cytosol | - | SARO_RS00530 | -
IMP 1,2-hydrolase (decyclizing) | IMP + H2O <-> 1-(5'-Phosphoribosyl)-5-formamido-4-imidazolecarboxamide | cytosol | - | SARO_RS00530 | -
adenosine:phosphate alpha-D-ribosyltransferase | Adenosine + Orthophosphate <-> Adenine + alpha-D-Ribose 1-phosphate | cytosol | - | not_added | -
adenosine 5'-monophosphate phosphohydrolase | Adenosine 5'-monophosphate + H2O -> Adenosine + Orthophosphate | cytosol | - | SARO_RS07085 | -
guanosine 3'-diphosphate 5'-triphosphate 5'-phosphohydrolase | Guanosine 3'-diphosphate 5'-triphosphate + H2O <-> Guanosine 3',5'-bis(diphosphate) + Orthophosphate | cytosol | - | SARO_RS02370 | -
ATP:sulfate adenylyltransferase | ATP + Sulfate -> Diphosphate + Adenylyl sulfate | cytosol | - | SARO_RS16505 and SARO_RS16510 | -
ATP:adenylylsulfate 3'-phosphotransferase | ATP + Adenylyl sulfate -> ADP + 3'-Phosphoadenylyl sulfate | cytosol | - | SARO_RS16510 | -
IMP:NAD+ oxidoreductase | IMP + NAD+ + H2O -> XMP + NADH + H+ | cytosol | - | SARO_RS08770 | -
Xanthosine-5'-phosphate:ammonia ligase (AMP-forming) | ATP + XMP + Ammonia -> Adenosine 5'-monophosphate + Diphosphate + GMP | cytosol | - | SARO_RS02740 or SARO_RS13140 or SARO_RS15075 | -
ATP:GMP phosphotransferase | ATP + GMP <-> ADP + GDP | cytosol | - | SARO_RS05010 | -
IMP:L-aspartate ligase (GDP-forming) | GTP + IMP + L-Aspartate -> GDP + Orthophosphate + Adenylosuccinic acid | cytosol | - | SARO_RS13620 | -
N6-(1,2-dicarboxyethyl)AMP AMP-lyase (fumarate-forming) | Adenylosuccinic acid -> Fumarate + Adenosine 5'-monophosphate | cytosol | - | SARO_RS06550 | -
ATP:dAMP phosphotransferase | ATP + dAMP <-> ADP + dADP | cytosol | - | SARO_RS06355 | -
ATP:dADP phosphotransferase | ATP + dADP <-> ADP + dATP | cytosol | - | SARO_RS09690 or SARO_RS04470 or SARO_RS02165 | -
dGTP triphosphohydrolase | dGTP + H2O -> Deoxyguanosine + Triphosphate | cytosol | - | SARO_RS09250 | -
2'-deoxyguanosine 5'-monophosphate phosphohydrolase | dGMP + H2O <-> Deoxyguanosine + Orthophosphate | cytosol | - | SARO_RS02790 | -
dGTP:pyruvate 2-O-phosphotransferase | dGTP + Pyruvate <-> dGDP + Phosphoenolpyruvate | cytosol | - | SARO_RS04470 or SARO_RS02165 | -
ATP:dGMP phosphotransferase | ATP + dGMP <-> ADP + dGDP | cytosol | - | SARO_RS05010 | -
2'-Deoxyadenosine 5'-diphosphate:oxidized-thioredoxin 2'-oxidoreductase | Thioredoxin + ADP -> H2O + Thioredoxin disulfide + dADP | cytosol | - | SARO_RS01360 or SARO_RS01375 | -
2'-Deoxyguanosine 5'-diphosphate:oxidized-thioredoxin 2'-oxidoreductase | GDP + Thioredoxin -> dGDP + Thioredoxin disulfide + H2O | cytosol | - | SARO_RS01360 or SARO_RS01375 | -
2'-deoxyadenosine 5'-monophosphate phosphohydrolase | dAMP + H2O <-> Deoxyadenosine + Orthophosphate | cytosol | - | SARO_RS02790 | -

Genes: SARO_RS02790, SARO_RS07085, SARO_RS03370, SARO_RS02165, SARO_RS04470, SARO_RS05010, SARO_RS12755, SARO_RS16510, SARO_RS16505, SARO_RS08825, SARO_RS06550, SARO_RS00530, SARO_RS08770, SARO_RS13620, SARO_RS09690, SARO_RS02740, SARO_RS13140, SARO_RS15075, SARO_RS06355, not_added, SARO_RS09250, SARO_RS01360, SARO_RS01375, SARO_RS02370, SARO_RS00855, SARO_RS04495, SARO_RS04490, SARO_RS05145, SARO_RS05150, SARO_RS11350, SARO_RS05190, SARO_RS16560, SARO_RS16565

Subsystem: Purine metabolism